blankName (saracardoso/Metabolic_Models): Glycosphingolipid metabolism
Organism: Homo sapiens
21 reactions and 78 genes.

1. MAR00787, EC 3.2.1.45
   glucosylceramide pool + H2O -> ceramide pool + glucose  (lysosome)
   Genes: GBA1 or SAPCD1 Closed in the default model.

2. MAR00794, EC 3.1.6.2
   dehydroepiandrosterone sulfate + H2O -> dehydroepiandrosterone + H+ + sulfate  (cytosol)
   Genes: STS

3. MAR00797, EC 3.1.4.12
   H2O + SM pool -> ceramide pool + H+ + phosphocholine  (lysosome)
   Genes: SMPD3 or SMPD2 or SMPD4 or SMPD1 or ENPP7

4. MAR00808, EC 3.2.1.52
   globoside + H2O -> globotriaosylceramide + N-acetylgalactosamine  (lysosome)
   Genes: HEXB or HEXD or HEXA

5. MAR00804, EC 3.2.1.52
   globotriaosylceramide + H2O -> galactose + LacCer pool  (lysosome)
   Genes: HEXB or HEXD or HEXA

6. MAR00832, EC 3.2.1.23
   GM1 + H2O -> galactose + GM2  (lysosome)
   Genes: LCT and GLB1L and GLB1 and TMPPE Closed in the default model.

7. MAR00835
   GM2 + GM2A -> GM2A-GM2  (lysosome)
   Genes: GM2A

8. MAR00836, EC 3.2.1.52
   GM2A-GM2 + H2O -> GM2A + GM3 + N-acetylgalactosamine  (lysosome)
   Genes: HEXB or HEXD or HEXA

9. MAR00826, EC 3.2.1.18
   GM3 + H2O -> LacCer pool + N-acetylneuraminate  (lysosome)
   Genes: NEU2 or NEU3 or NEU4 or NEU1

10. MAR00914, EC 3.2.1.46
   H2O + psychosine -> galactose + sphingosine  (lysosome)
   Genes: GALC
   Evidence: PMID 8281145

11. MAR00919, EC 2.4.1.45
   ceramide pool + UDP-galactose -> D-galactosyl-N-acylsphingosine + H+ + UDP  (cytosol)
   Genes: UGT8
   Evidence: PMID 9125199, 423891, 423891, 423891, 9125199, 9125199

12. MAR00924, EC 2.4.1.-
   D-galactosyl-N-acylsphingosine + UDP-galactose -> digalactosylceramide + H+ + UDP  (cytosol)
   Genes: GLT8D1 or B4GALT7 or PIGV or PIGB or POMGNT1 or B4GALT1 or UGGT2 or GALNTL5 or GALNT7 or B4GALT2 or A4GNT or B4GALT6 or PIGZ or GLT8D2 or B4GALT4 or GCNT7 or STT3A or UGGT1 or B4GALNT3 or PIGM or OGT or GBGT1 or B3GNT7 or B4GALT5 or B4GALT3 or B3GALT2 or B3GALNT2 or POGLUT1 or STT3B or B4GALNT2 or MGAT5B or B3GNT2 or B3GALT1 or FUT9 or POFUT3 or QTGAL or B3GNT4 or B3GNT5 or B3GNT8 or B3GNT3 or FUT7 or B4GALNT4 or B3GALT5 or B3GLCT or ALG1L1P or FUT4 or POFUT4 or B3GNT6 or GLT6D1 or MGAT4D or B3GNT9 or ALG1L2
   Evidence: PMID 7930586, 7930586, 7930586

13. MAR00920, EC 2.4.1.45
   ceramide pool + UDP-galactose -> D-galactosyl-N-acylsphingosine + H+ + UDP  (Golgi apparatus)
   Genes: UGT8
   Evidence: PMID 9125199, 423891, 423891, 423891, 9125199, 9125199 Closed in the default model.

14. MAR00925, EC 2.4.1.-
   D-galactosyl-N-acylsphingosine + UDP-galactose -> digalactosylceramide + H+ + UDP  (Golgi apparatus)
   Genes: GLT8D1 or B4GALT7 or PIGV or PIGB or POMGNT1 or B4GALT1 or UGGT2 or GALNTL5 or GALNT7 or B4GALT2 or A4GNT or B4GALT6 or PIGZ or GLT8D2 or B4GALT4 or GCNT7 or STT3A or UGGT1 or B4GALNT3 or PIGM or OGT or GBGT1 or B3GNT7 or B4GALT5 or B4GALT3 or B3GALT2 or B3GALNT2 or POGLUT1 or STT3B or B4GALNT2 or MGAT5B or B3GNT2 or B3GALT1 or FUT9 or POFUT3 or QTGAL or B3GNT4 or B3GNT5 or B3GNT8 or B3GNT3 or FUT7 or B4GALNT4 or B3GALT5 or B3GLCT or ALG1L1P or FUT4 or POFUT4 or B3GNT6 or GLT6D1 or MGAT4D or B3GNT9 or ALG1L2
   Evidence: PMID 7930586, 7930586, 7930586 Closed in the default model.

15. MAR00921, EC 2.4.1.45
   ceramide pool + UDP-galactose -> D-galactosyl-N-acylsphingosine + H+ + UDP  (endoplasmic reticulum)
   Genes: UGT8
   Evidence: PMID 9125199, 423891, 423891, 423891, 9125199, 9125199 Closed in the default model.

16. MAR00926, EC 2.4.1.-
   glucosylceramide pool + UDP-galactose -> H+ + LacCer pool + UDP  (cytosol)
   Genes: GLT8D1 or B4GALT7 or PIGV or PIGB or POMGNT1 or B4GALT1 or UGGT2 or GALNTL5 or GALNT7 or B4GALT2 or A4GNT or B4GALT6 or PIGZ or GLT8D2 or B4GALT4 or GCNT7 or STT3A or UGGT1 or B4GALNT3 or PIGM or OGT or GBGT1 or B3GNT7 or B4GALT5 or B4GALT3 or B3GALT2 or B3GALNT2 or POGLUT1 or STT3B or B4GALNT2 or MGAT5B or B3GNT2 or B3GALT1 or FUT9 or POFUT3 or QTGAL or B3GNT4 or B3GNT5 or B3GNT8 or B3GNT3 or FUT7 or B4GALNT4 or B3GALT5 or B3GLCT or ALG1L1P or FUT4 or POFUT4 or B3GNT6 or GLT6D1 or MGAT4D or B3GNT9 or ALG1L2
   Evidence: PMID 11172001, 11172001, 11172001 Closed in the default model.

17. N-Acylsphingosine Galactosyltransferase (MAR03248), EC 2.4.1.47
   UDP-galactose + ceramide pool -> H+ + UDP + D-galactosyl-N-acylsphingosine  (extracellular)
   Evidence: PMID 423891, 9125199 Closed in the default model.

18. N-Acylsphingosine Galactosyltransferase (MAR03249), EC 2.4.1.47
   UDP-galactose + ceramide pool -> H+ + UDP + D-galactosyl-N-acylsphingosine  (nucleus)
   Evidence: PMID 423891, 9125199 Closed in the default model.

19. MAR00790, EC 3.1.6.8
   H2O + sulfatide -> D-galactosyl-N-acylsphingosine + H+ + sulfate  (lysosome)
   Genes: ARSD or ARSA or ARSL Closed in the default model.

20. MAR00792, EC 2.8.2.11
   D-galactosyl-N-acylsphingosine + PAPS -> H+ + PAP + sulfatide  (lysosome)
   Genes: GAL3ST1 Closed in the default model.

21. MAR00793, EC 3.2.1.46
   D-galactosyl-N-acylsphingosine + H2O -> ceramide pool + glucose  (lysosome)
   Genes: GALC